Fatty acid degradation - Amycolatopsis mediterranei U32
KEGG pathway amd00071
Organism: Amycolatopsis mediterranei U32 (Prokaryotes > Bacteria > Actinomycetota > Amycolatopsis)
The steps and any description are KEGG's general ones. This genome's genes are matched to them by orthology.
Class: Metabolism > Lipid metabolism

beta-Oxidation (module M00087, complete in this genome)
1. Palmitoyl-CoA => trans-Hexadec-2-enoyl-CoA. Palmitoyl-CoA + FAD <=> trans-Hexadec-2-enoyl-CoA + FADH2 (R01279, EC 1.3.3.6, 1.3.8.7, 1.3.8.8). Catalysed by acyl-CoA oxidase: AMED_8080; acyl-CoA dehydrogenase: acd (AMED_8367), acd (AMED_7193), acd (AMED_7171), acd (AMED_7904), acd (AMED_2886), acd (AMED_3140), acd (AMED_1547), acd (AMED_8402); long-chain-acyl-CoA dehydrogenase: acd (AMED_2478).
2. trans-Hexadec-2-enoyl-CoA <=> (S)-3-Hydroxyhexadecanoyl-CoA. (S)-3-Hydroxyhexadecanoyl-CoA <=> trans-Hexadec-2-enoyl-CoA + H2O (R04738, EC 4.2.1.17). Catalysed by enoyl-CoA hydratase: paaG (AMED_0542), paaG (AMED_1614); 3-hydroxyacyl-CoA dehydrogenase / enoyl-CoA hydratase / 3-hydroxybutyryl-CoA epimerase: fadB (AMED_7893).
3. (S)-3-Hydroxyhexadecanoyl-CoA <=> 3-Oxopalmitoyl-CoA. (S)-3-Hydroxyhexadecanoyl-CoA + NAD+ <=> 3-Oxopalmitoyl-CoA + NADH + H+ (R04737, EC 1.1.1.35). Catalysed by 3-hydroxyacyl-CoA dehydrogenase / enoyl-CoA hydratase / 3-hydroxybutyryl-CoA epimerase: fadB.
4. 3-Oxopalmitoyl-CoA <=> Tetradecanoyl-CoA + Acetyl-CoA. Tetradecanoyl-CoA + Acetyl-CoA <=> CoA + 3-Oxopalmitoyl-CoA (R03991, EC 2.3.1.16). Catalysed by acetyl-CoA acyltransferase: atoB (AMED_2550), atoB (AMED_3382), atoB (AMED_3836), fadA (AMED_2631), fadA (AMED_3855), fadA (AMED_4613), fadA (AMED_7190).
5. Tetradecanoyl-CoA => trans-Tetradec-2-enoyl-CoA. Tetradecanoyl-CoA + FAD <=> trans-Tetradec-2-enoyl-CoA + FADH2 (R03990, EC 1.3.3.6, 1.3.8.7, 1.3.8.8). Catalysed by acyl-CoA oxidase: AMED_8080; acyl-CoA dehydrogenase: acd; long-chain-acyl-CoA dehydrogenase: acd.
6. trans-Tetradec-2-enoyl-CoA <=> (S)-3-Hydroxytetradecanoyl-CoA. (S)-3-Hydroxytetradecanoyl-CoA <=> trans-Tetradec-2-enoyl-CoA + H2O (R04740, EC 4.2.1.17). Catalysed by enoyl-CoA hydratase: paaG; 3-hydroxyacyl-CoA dehydrogenase / enoyl-CoA hydratase / 3-hydroxybutyryl-CoA epimerase: fadB.
7. (S)-3-Hydroxytetradecanoyl-CoA <=> 3-Oxotetradecanoyl-CoA. (S)-3-Hydroxytetradecanoyl-CoA + NAD+ <=> 3-Oxotetradecanoyl-CoA + NADH (R04739, EC 1.1.1.35). Catalysed by 3-hydroxyacyl-CoA dehydrogenase / enoyl-CoA hydratase / 3-hydroxybutyryl-CoA epimerase: fadB.
8. 3-Oxotetradecanoyl-CoA <=> Lauroyl-CoA + Acetyl-CoA. Lauroyl-CoA + Acetyl-CoA <=> CoA + 3-Oxotetradecanoyl-CoA (R03858, EC 2.3.1.16). Catalysed by acetyl-CoA acyltransferase: atoB, fadA.
9. Lauroyl-CoA => 2-trans-Dodecenoyl-CoA. Lauroyl-CoA + FAD <=> 2-trans-Dodecenoyl-CoA + FADH2 (R03857, EC 1.3.3.6, 1.3.8.7, 1.3.8.8). Catalysed by acyl-CoA oxidase: AMED_8080; acyl-CoA dehydrogenase: acd; long-chain-acyl-CoA dehydrogenase: acd.
10. 2-trans-Dodecenoyl-CoA <=> (S)-3-Hydroxydodecanoyl-CoA. (S)-3-Hydroxydodecanoyl-CoA <=> 2-trans-Dodecenoyl-CoA + H2O (R04170, EC 4.2.1.17). Catalysed by enoyl-CoA hydratase: paaG; 3-hydroxyacyl-CoA dehydrogenase / enoyl-CoA hydratase / 3-hydroxybutyryl-CoA epimerase: fadB.
11. (S)-3-Hydroxydodecanoyl-CoA <=> 3-Oxododecanoyl-CoA. (S)-3-Hydroxydodecanoyl-CoA + NAD+ <=> 3-Oxododecanoyl-CoA + NADH + H+ (R04741, EC 1.1.1.35). Catalysed by 3-hydroxyacyl-CoA dehydrogenase / enoyl-CoA hydratase / 3-hydroxybutyryl-CoA epimerase: fadB.
12. 3-Oxododecanoyl-CoA <=> Decanoyl-CoA + Acetyl-CoA. Decanoyl-CoA + Acetyl-CoA <=> CoA + 3-Oxododecanoyl-CoA (R04742, EC 2.3.1.16). Catalysed by acetyl-CoA acyltransferase: atoB, fadA.
13. Decanoyl-CoA => trans-Dec-2-enoyl-CoA. Decanoyl-CoA + FAD <=> trans-Dec-2-enoyl-CoA + FADH2 (R04754, EC 1.3.3.6, 1.3.8.7, 1.3.8.8). Catalysed by acyl-CoA oxidase: AMED_8080; acyl-CoA dehydrogenase: acd; long-chain-acyl-CoA dehydrogenase: acd.
14. trans-Dec-2-enoyl-CoA <=> (S)-Hydroxydecanoyl-CoA. (S)-Hydroxydecanoyl-CoA <=> trans-Dec-2-enoyl-CoA + H2O (R04744, EC 4.2.1.17). Catalysed by enoyl-CoA hydratase: paaG; 3-hydroxyacyl-CoA dehydrogenase / enoyl-CoA hydratase / 3-hydroxybutyryl-CoA epimerase: fadB.
15. (S)-Hydroxydecanoyl-CoA <=> 3-Oxodecanoyl-CoA. Reaction R04743. No gene is listed for this step.
16. 3-Oxodecanoyl-CoA <=> Octanoyl-CoA + Acetyl-CoA. Octanoyl-CoA + Acetyl-CoA <=> CoA + 3-Oxodecanoyl-CoA (R03778, EC 2.3.1.16). Catalysed by acetyl-CoA acyltransferase: atoB, fadA.
17. Octanoyl-CoA => trans-Oct-2-enoyl-CoA. Octanoyl-CoA + FAD <=> trans-Oct-2-enoyl-CoA + FADH2 (R03777, EC 1.3.3.6, 1.3.8.7, 1.3.8.8). Catalysed by acyl-CoA oxidase: AMED_8080; acyl-CoA dehydrogenase: acd; long-chain-acyl-CoA dehydrogenase: acd.
18. trans-Oct-2-enoyl-CoA <=> (S)-3-Hydroxyoctanoyl-CoA. (S)-3-Hydroxyoctanoyl-CoA <=> trans-Oct-2-enoyl-CoA + H2O (R04746, EC 4.2.1.17). Catalysed by enoyl-CoA hydratase: paaG; 3-hydroxyacyl-CoA dehydrogenase / enoyl-CoA hydratase / 3-hydroxybutyryl-CoA epimerase: fadB.
19. (S)-3-Hydroxyoctanoyl-CoA <=> 3-Oxooctanoyl-CoA. (S)-3-Hydroxyoctanoyl-CoA + NAD+ <=> 3-Oxooctanoyl-CoA + NADH + H+ (R04745, EC 1.1.1.35). Catalysed by 3-hydroxyacyl-CoA dehydrogenase / enoyl-CoA hydratase / 3-hydroxybutyryl-CoA epimerase: fadB.
20. 3-Oxooctanoyl-CoA <=> Hexanoyl-CoA + Acetyl-CoA. Hexanoyl-CoA + Acetyl-CoA <=> CoA + 3-Oxooctanoyl-CoA (R04747, EC 2.3.1.16). Catalysed by acetyl-CoA acyltransferase: atoB, fadA.
21. Hexanoyl-CoA => trans-Hex-2-enoyl-CoA. Hexanoyl-CoA + FAD <=> trans-Hex-2-enoyl-CoA + FADH2 (R04751, EC 1.3.3.6, 1.3.8.7, 1.3.8.8). Catalysed by acyl-CoA oxidase: AMED_8080; acyl-CoA dehydrogenase: acd; long-chain-acyl-CoA dehydrogenase: acd.
22. trans-Hex-2-enoyl-CoA <=> (S)-Hydroxyhexanoyl-CoA. (S)-Hydroxyhexanoyl-CoA <=> trans-Hex-2-enoyl-CoA + H2O (R04749, EC 4.2.1.17). Catalysed by enoyl-CoA hydratase: paaG; 3-hydroxyacyl-CoA dehydrogenase / enoyl-CoA hydratase / 3-hydroxybutyryl-CoA epimerase: fadB.
23. (S)-Hydroxyhexanoyl-CoA <=> 3-Oxohexanoyl-CoA. (S)-Hydroxyhexanoyl-CoA + NAD+ <=> 3-Oxohexanoyl-CoA + NADH + H+ (R04748, EC 1.1.1.35). Catalysed by 3-hydroxyacyl-CoA dehydrogenase / enoyl-CoA hydratase / 3-hydroxybutyryl-CoA epimerase: fadB.
24. 3-Oxohexanoyl-CoA <=> Butanoyl-CoA + Acetyl-CoA. Acetyl-CoA + Butanoyl-CoA <=> CoA + 3-Oxohexanoyl-CoA (R01177, EC 2.3.1.16, 2.3.1.9). Catalysed by acetyl-CoA C-acetyltransferase: atoB (AMED_1578), atoB (AMED_6955), atoB (AMED_7894), atoB, atoB (AMED_2555), atoB (AMED_9234), atoB (AMED_7200), atoB (AMED_8108); acetyl-CoA acyltransferase: atoB, fadA.
25. Butanoyl-CoA => Crotonoyl-CoA. Butanoyl-CoA + FAD <=> FADH2 + Crotonoyl-CoA (R01175, EC 1.3.3.6, 1.3.8.7). Catalysed by acyl-CoA oxidase: AMED_8080; acyl-CoA dehydrogenase: acd.
26. Crotonoyl-CoA <=> (S)-3-Hydroxybutanoyl-CoA. (S)-3-Hydroxybutanoyl-CoA <=> Crotonoyl-CoA + H2O (R03026, EC 4.2.1.17). Catalysed by enoyl-CoA hydratase: paaG; 3-hydroxyacyl-CoA dehydrogenase / enoyl-CoA hydratase / 3-hydroxybutyryl-CoA epimerase: fadB.
27. (S)-3-Hydroxybutanoyl-CoA <=> Acetoacetyl-CoA. (S)-3-Hydroxybutanoyl-CoA + NAD+ <=> Acetoacetyl-CoA + NADH + H+ (R01975, EC 1.1.1.35). Catalysed by 3-hydroxyacyl-CoA dehydrogenase / enoyl-CoA hydratase / 3-hydroxybutyryl-CoA epimerase: fadB.
28. Acetoacetyl-CoA <=> Acetyl-CoA. 2 Acetyl-CoA <=> CoA + Acetoacetyl-CoA (R00238, EC 2.3.1.16, 2.3.1.9). Catalysed by acetyl-CoA C-acetyltransferase: atoB; acetyl-CoA acyltransferase: atoB, fadA.

Further reactions
  Hexadecanoic acid <=> Palmitoyl-CoA. ATP + Hexadecanoic acid + CoA <=> AMP + Palmitoyl-CoA + Diphosphate (R01280, EC 6.2.1.3). Catalysed by long-chain-fatty-acid---CoA ligase: fadD (AMED_2445), fadD (AMED_6472), fadD (AMED_3133), fadD (AMED_0996), fadD (AMED_0476), fadD (AMED_7197).
  (S)-3-Hydroxybutanoyl-CoA <=> (R)-3-Hydroxybutanoyl-CoA (R03276, EC 5.1.2.3). Catalysed by 3-hydroxyacyl-CoA dehydrogenase / enoyl-CoA hydratase / 3-hydroxybutyryl-CoA epimerase: fadB.
  Glutaryl-CoA => Crotonoyl-CoA. Glutaryl-CoA + FAD <=> FADH2 + Crotonoyl-CoA + CO2 (R02487, EC 1.3.8.6). Catalysed by glutaryl-CoA dehydrogenase: gcdH (AMED_6370), gcdH (AMED_2266), gcdH (AMED_6469).
  Primary alcohol <=> Aldehyde. Primary alcohol + NAD+ <=> Aldehyde + NADH + H+ (R00623, EC 1.1.1.1). Catalysed by alcohol dehydrogenase: adh (AMED_7375); alcohol dehydrogenase, propanol-preferring: adh (AMED_3504), adh (AMED_3450).
  Aldehyde <=> Fatty acid. Aldehyde + NAD+ + H2O <=> Fatty acid + NADH + H+ (R00631, EC 1.2.1.3). Catalysed by aldehyde dehydrogenase (NAD+): AMED_0881, AMED_3833, AMED_7134, AMED_1401, AMED_7209.
  Fatty acid => omega-Hydroxy fatty acid. Fatty acid + Oxygen + 2 Reduced rubredoxin + 2 H+ <=> omega-Hydroxy fatty acid + 2 Oxidized rubredoxin + H2O (R01347, EC 1.14.15.3). Catalysed by alkane 1-monooxygenase: AMED_6400.
  Oxidized rubredoxin => Reduced rubredoxin. 2 Reduced rubredoxin + NAD+ + H+ <=> 2 Oxidized rubredoxin + NADH (R02000, EC 1.18.1.3). Catalysed by 3-phenylpropionate/trans-cinnamate dioxygenase ferredoxin reductase component: hcaD (AMED_0391), AMED_4383, AMED_1829.
  Reduced rubredoxin + Alkane => Primary alcohol + Oxidized rubredoxin. Alkane + 2 Reduced rubredoxin + Oxygen + 2 H+ <=> 2 Oxidized rubredoxin + Primary alcohol + H2O (R02281, EC 1.14.15.3). Catalysed by alkane 1-monooxygenase: AMED_6400.

Modules complete in this genome
  beta-Oxidation, acyl-CoA synthesis (M00086)
  beta-Oxidation (M00087)
